Pathway: Degradation of aromatic compounds - Helicobacter pylori Rif1
KEGG pathway her01220
Organism: Helicobacter pylori Rif1 (Prokaryotes > Bacteria > Campylobacterota > Helicobacter)
Genes are placed on KEGG's reference pathway by orthology. The organism may not use every step.
Class: Pathway map

[Reactions]
* 2-Hydroxymuconate <=> gamma-Oxalocrotonate (R03966, EC 5.3.2.6). Catalysed by 4-oxalocrotonate tautomerase: C695_04760.
* 2-Hydroxy-5-methyl-cis,cis-muconate <=> 2-Oxo-5-methyl-cis-muconate (R05389, EC 5.3.2.6). Catalysed by 4-oxalocrotonate tautomerase: C695_04760.
* Phenol => 4-Hydroxybenzoate. 4-Hydroxybenzoate <=> Phenol + CO2 (R01238, EC 4.1.1.61). Catalysed by flavin prenyltransferase: C695_07660.
